One subsystem of 1382922.3 (emmamglass/Bacterial_Pathogens_GENRE_Database), a genome-scale metabolic model of Helicobacter pylori oki128: 8 reactions and 9 genes.
The model file names no subsystems; reactions are grouped by the subsystem or pathway that their identifiers have in BiGG, VMH, KEGG or MetaCyc, so a group may be only a fragment of its pathway.
The model names genes by KEGG entries, such as hef:HPF16_0197. These are probably homologs, not this organism's own genes.

- Succinate + Q ⇌ Fumarate + QH2 in the cytosol. Complex_II (EC 1.3.5.1), encoded by hef:HPF16_0197 or hpyd:HPOKI128_01055 or hhr:HPSH417_00965 or hhe:HH_1813.
- L-Malate ⇌ H2O + Fumarate in the cytosol. Fumarate Hydratase (EC 4.2.1.2), encoded by hpyd:HPOKI128_07270.
- L-Malate + A ⇌ Oxaloacetate + AH2 in the cytosol. (S)-Malate:(acceptor) oxidoreductase (EC 1.1.5.4), encoded by hpyd:HPOKI128_00510.
- H2O + Acetyl-CoA + Oxaloacetate → Citrate + CoA + H+ in the cytosol. Citrate Synthase (EC 2.3.3.1, 2.3.3.16, 2.3.3.3), encoded by hpyd:HPOKI128_06085.
- Citrate ⇌ H2O + cis-Aconitate in the cytosol. Aconitate Hydratase (EC 4.2.1.3, 4.2.1.4), encoded by hpyd:HPOKI128_03720.
- cis-Aconitate + H2O ⇌ Isocitrate in the cytosol. Aconitate Hydratase, Cytoplasmic, Putative / Citrate Hydro-Lyase/Aconitase, Putative (EC 4.2.1.3), encoded by hpyd:HPOKI128_03720.
- NADP + Isocitrate ⇌ NADPH + H+ + Oxalosuccinate in the cytosol. Isocitrate:Nadp+ Oxidoreductase (EC 1.1.1.42), encoded by hpyd:HPOKI128_06090.
- Oxalosuccinate + H+ → CO2 + 2-Oxoglutarate in the cytosol. IDH (ambiguous) (EC 1.1.1.42, 4.1.1.-), encoded by hpyd:HPOKI128_06090.

Genes: hef:HPF16_0197, hpyd:HPOKI128_01055, hhr:HPSH417_00965, hhe:HH_1813, hpyd:HPOKI128_00510, hpyd:HPOKI128_06085, hpyd:HPOKI128_07270, hpyd:HPOKI128_03720, hpyd:HPOKI128_06090

Subsystem: Citrate cycle (TCA cycle)